# alpha-Linolenic acid metabolism - Burkholderia ambifaria MC40-6
KEGG pathway bac00592
Organism: Burkholderia ambifaria MC40-6 (Prokaryotes > Bacteria > Betaproteobacteria > Burkholderia)
The steps and any description are KEGG's general ones. This genome's genes are matched to them by orthology.
Class: Metabolism > Lipid metabolism

Reactions:
3-Oxo-OPC8-CoA => OPC6-CoA. OPC6-CoA + Acetyl-CoA <=> CoA + 3-Oxo-OPC8-CoA (R07891, EC 2.3.1.16). Catalysed by acetyl-CoA acyltransferase: BamMC406_2637.
3-Oxo-OPC6-CoA => OPC4-CoA. OPC4-CoA + Acetyl-CoA <=> CoA + 3-Oxo-OPC6-CoA (R07895, EC 2.3.1.16). Catalysed by acetyl-CoA acyltransferase: BamMC406_2637.
3-Oxo-OPC4-CoA => (+)-7-Isojasmonic acid CoA. (+)-7-Isojasmonic acid CoA + Acetyl-CoA <=> CoA + 3-Oxo-OPC4-CoA (R07899, EC 2.3.1.16). Catalysed by acetyl-CoA acyltransferase: BamMC406_2637.
